One subsystem of Path2Models BMID000000141574, a genome-scale metabolic model of Bacillus megaterium (strain DSM 319): 18 reactions and 23 genes.
The model assigns no subsystems; reactions are grouped by the KEGG pathway of their KEGG reaction, so a group may be only a fragment of its pathway. Arrows are two-way because the pipeline did not curate directions.

- H(+) + AMP + Holo-[carboxylase] <=> biotinyl-5'-AMP + Apo-[carboxylase] in the intracellular. Biotinyl-5'-AMP:apo-[carboxylase] ligase (AMP-forming) (EC 6.3.4.10, 6.3.4.11, 6.3.4.15, 6.3.4.9), encoded by BMD_1370. KEGG R05145.
- H(+) + ATP + biotin <=> diphosphate(3-) + biotinyl-5'-AMP in the intracellular. biotin:CoA ligase (AMP-forming) (EC 6.2.1.11, 6.3.4.10, 6.3.4.11, 6.3.4.15, 6.3.4.9), encoded by BMD_1370. KEGG R01074.
- diphosphate(3-) + AMP + pimeloyl-CoA(5-) <=> CoA + pimelate(2-) + ATP in the intracellular. 6-Carboxyhyxanoate:CoA ligase (AMP-forming) (EC 6.2.1.14), encoded by MetaCyc_GIVX_3693_MONOMER. KEGG R03209.
- 3 H(+) + dethiobiotin(1-) + ADP + phosphate <=> 7,8-diaminononanoate cation + CO(2) + ATP in the intracellular. 7,8-Diaminononanoate:carbon-dioxide cyclo-ligase (EC 6.3.3.3), encoded by BMD_0829 or MetaCyc_GIVX_829_MONOMER. KEGG R03182.
- H(+) + L-alanine zwitterion + pimeloyl-CoA(5-) <=> 8-amino-7-oxononanoic acid zwitterion + CoA + CO(2) in the intracellular. 6-Carboxyhexanoyl-CoA:L-alanine C-carboxyhexanoyltransferase (decarboxylating) (EC 2.3.1.47), encoded by BMD_3693 or MetaCyc_GIVX_3693_MONOMER. KEGG R03210.
- 8-amino-7-oxononanoic acid zwitterion + S-adenosyl-L-methionine <=> 7,8-diaminononanoate cation + S-adenosyl-4-methylthio-2-oxobutanoate in the intracellular. S-Adenosyl-L-methionine:8-amino-7-oxononanoate aminotransferase (EC 2.6.1.62), encoded by BMD_0830 or MetaCyc_GIVX_830_MONOMER. KEGG R03231.
- 8-amino-7-oxononanoic acid zwitterion + CO(2) + holo-[acyl-carrier protein] <=> Pimelyl-[acyl-carrier protein] + L-alanine zwitterion in the intracellular. RXN-11484.c (EC 2.3.1.47), encoded by BMD_3693. KEGG R10124.
- Pimelyl-[acyl-carrier protein] + methanol <=> Pimelyl-[acyl-carrier protein] methyl ester + H2O in the intracellular. pimelyl-[acyl-carrier protein] methyl ester hydrolase (EC 3.1.1.85), encoded by BMD_3694. KEGG R09725.
- H(+) + NADPH + Enoylpimeloyl-[acp] methyl ester <=> Pimelyl-[acyl-carrier protein] methyl ester + NADP(+) in the intracellular. pimelyl-[acyl-carrier protein]-methyl-ester:NADP+ oxidoreductase (EC 1.3.1.10), encoded by BMD_3353. KEGG R10122.
- H(+) + NADPH + 3-Ketoglutaryl-[acp] methyl ester <=> NADP(+) + 3-Hydroxyglutaryl-[acp] methyl ester in the intracellular. 3-hydroxyglutaryl-[acp]-methyl-ester:NADP+ oxidoreductase (EC 1.1.1.100), encoded by BMD_0641 or BMD_1253 or BMD_1290 or BMD_1639 or BMD_1976 or BMD_2704 or BMD_3454 or BMD_3714 or BMD_4112 or BMD_4208. KEGG R10116.
- H2O + Enoylglutaryl-[acp] methyl ester <=> 3-Hydroxyglutaryl-[acp] methyl ester in the intracellular. 3-hydroxyglutaryl-[acp]-methyl-ester hydro-lyase (EC 4.2.1.59), encoded by BMD_5123. KEGG R10117.
- H(+) + NADPH + Enoylglutaryl-[acp] methyl ester <=> NADP(+) + Glutaryl-[acp] methyl ester in the intracellular. glutaryl-[acp]-methyl-ester:NADP+ oxidoreductase (EC 1.3.1.10), encoded by BMD_3353. KEGG R10118.
- CO(2) + holo-[acyl-carrier protein] + 3-Ketopimeloyl-[acp] methyl ester <=> carboxyacetyl-[acyl-carrier protein] + Glutaryl-[acp] methyl ester in the intracellular. glutaryl-[acp]-methyl-ester:malonyl-[acyl-carrier protein] C-acyltransferase (decarboxylating) (EC 2.3.1.179, 2.3.1.41), encoded by BMD_0697. KEGG R10119.
- H(+) + S-adenosyl-L-homocysteine + Malonyl-[acp] methyl ester <=> S-adenosyl-L-methionine + carboxyacetyl-[acyl-carrier protein] in the intracellular. S-adenosyl-L-methionine:malonyl-CoA O-methyltransferase (EC 2.1.1.197), encoded by BMD_3695. KEGG R09543.
- 2 H(+) + dethiobiotin(1-) + 2 S-adenosyl-L-methionine + 2 e(-) + a sulfur acceptor <=> biotin + 2 5'-deoxyadenosine + 2 L-methionine zwitterion in the intracellular. dethiobiotin:sulfur sulfurtransferase (EC 2.8.1.6), encoded by BMD_0460. KEGG R01078.
- CO(2) + holo-[acyl-carrier protein] + 3-Ketoglutaryl-[acp] methyl ester <=> carboxyacetyl-[acyl-carrier protein] + Malonyl-[acp] methyl ester in the intracellular. malonyl-[acyl-carrier protein]-methyl-ester:malonyl-[acyl-carrier protein] C-acyltransferase (EC 2.3.1.179, 2.3.1.41), encoded by BMD_0697. KEGG R10115.
- H(+) + NADPH + 3-Ketopimeloyl-[acp] methyl ester <=> NADP(+) + 3-Hydroxypimeloyl-[acp] methyl ester in the intracellular. 3-hydroxypimeloyl-[acp]-methyl-ester:NADP+ oxidoreductase (EC 1.1.1.100), encoded by BMD_0641 or BMD_1253 or BMD_1290 or BMD_1639 or BMD_1976 or BMD_2704 or BMD_3454 or BMD_3714 or BMD_4112 or BMD_4208. KEGG R10120.
- H2O + Enoylpimeloyl-[acp] methyl ester <=> 3-Hydroxypimeloyl-[acp] methyl ester in the intracellular. 3-hydroxypimeloyl-[acp]-methyl-ester hydro-lyase (EC 4.2.1.59), encoded by BMD_5123. KEGG R10121.

Genes: BMD_1370, BMD_0460, BMD_0829, MetaCyc_GIVX_829_MONOMER, BMD_0830, MetaCyc_GIVX_830_MONOMER, BMD_3693, MetaCyc_GIVX_3693_MONOMER, BMD_3694, BMD_3695, BMD_0641, BMD_1253, BMD_1290, BMD_1639, BMD_1976, BMD_2704, BMD_3454, BMD_3714, BMD_4112, BMD_4208, BMD_5123, BMD_3353, BMD_0697

Subsystem: Biotin metabolism